Lactobacillus sharpeae JCM 1186 = DSM 20505 (Tjmoutinho/Lactobacillus): Retinol metabolism
Organism: Lacticaseibacillus sharpeae JCM 1186 = DSM 20505
4 reactions and 3 genes.
The model file names no subsystems; reactions are grouped by the subsystem or pathway that their identifiers have in BiGG, VMH, KEGG or MetaCyc, so a group may be only a fragment of its pathway.

- Palmitoyl-CoA + Retinol <-> CoA + Retinol palmitate in the cytosol. Palmitoyl-CoA:retinol O-acyltransferase (EC 2.3.1.76), encoded by 1291052_._5_._peg_._2189.
- Retinol + Acyl-CoA <-> CoA + H+ + Retinyl ester in the cytosol. Acyl-CoA:retinol O-acyltransferase (EC 2.3.1.76), encoded by 1291052_._5_._peg_._2189.
- NAD + Retinol <-> NADH + H+ + Retinal in the cytosol. Retinol:NAD+ oxidoreductase (EC 1.1.1.1, 1.1.1.105), encoded by 1291052_._5_._peg_._1736 or 1291052_._5_._peg_._476.
- Palmitoyl-CoA + 11-cis-Retinol <-> CoA + 11-cis-Retinyl palmitate in the cytosol. Palmitoyl-CoA:retinol O-acyltransferase (EC 2.3.1.76), encoded by 1291052_._5_._peg_._2189.